acl1_transposed_filled_constrained (YahyaFarooqi/AntiGEM): Cell Envelope Biosynthesis
Organism: Bacillus subtilis subsp. subtilis str. 168
17 reactions and 18 genes.
The model file names no subsystems; reactions are grouped by the subsystem or pathway that their identifiers have in BiGG, VMH, KEGG or MetaCyc, so a group may be only a fragment of its pathway.

- 2 D-Alanine + ATP => ADP + D-Alanyl-D-alanine + H+ + Phosphate in the cytosol. D-alanine-D-alanine ligase (reversible) (EC 6.3.2.4), encoded by ddlA [BSU04560].
- D-Fructose 6-phosphate + L-Glutamine => D-Glucosamine 6-phosphate + L-Glutamate in the cytosol. Glutamine-fructose-6-phosphate transaminase (EC 2.6.1.16), encoded by glmS [BSU01780].
- D-Glucosamine 6-phosphate => D-Glucosamine 1-phosphate in the cytosol. Phosphoglucosamine mutase (EC 5.4.2.10), encoded by glmM [BSU01770].
- Acetyl-CoA + D-Glucosamine 1-phosphate => N-Acetyl-D-glucosamine 1-phosphate + CoA + H+ in the cytosol. Glucosamine-1-phosphate N-acetyltransferase (EC 2.3.1.4, 2.3.1.157), encoded by glmU [BSU00500].
- L-Glutamate => D-Glutamate in the cytosol. Glutamate racemase (EC 5.1.1.3), encoded by murI [BSU26810] or rcmE [BSU28390].
- H+ + Undecaprenyl-diphospho-N-acetylmuramoyl-(N-acetylglucosamine)-L-ala-D-glu-meso-2,6-diaminopimeloyl-D-ala-D-ala + UDP => UDP-N-acetyl-D-glucosamine + Undecaprenyl-diphospho-N-acetylmuramoyl-L-alanyl-D-glutamyl-meso-2,6-diaminopimeloyl-D-alanyl-D-alanine in the cytosol. UDP-N-acetylglucosamine-N-acetylmuramyl-(pentapeptide)pyrophosphoryl-undecaprenol N-acetylglucosamine transferase (EC 2.4.1.227), encoded by murG [BSU15220].
- Diphosphate + UDP-N-acetyl-D-glucosamine => N-Acetyl-D-glucosamine 1-phosphate + H+ + UTP in the cytosol. UDP-N-acetylglucosamine diphosphorylase (EC 2.7.7.23), encoded by glmU [BSU00500].
- D-Glucose 1-phosphate + H+ + UTP => Diphosphate + UDPglucose in the cytosol. UTP-glucose-1-phosphate uridylyltransferase (irreversible) (EC 2.7.7.9, 2.7.7.64), encoded by gtaB [BSU35670].
- UDP-N-acetyl-D-glucosamine => UDP-N-acetyl-D-mannosamine in the cytosol. UDP-N-acetylglucosamine 2-epimerase (EC 5.1.3.14), encoded by mnaA [BSU35660]. Closed in the default model.
- Undecaprenyl-diphospho-N-acetylmuramoyl-L-alanyl-D-glutamyl-meso-2,6-diaminopimeloyl-D-alanyl-D-alanine + UMP => Undecaprenyl phosphate + UDP-N-acetylmuramoyl-L-alanyl-D-glutamyl-meso-2,6-diaminopimeloyl-D-alanyl-D-alanine in the cytosol. Phospho-N-acetylmuramoyl-pentapeptide-transferase (meso-2,6-diaminopimelate) (EC 2.7.8.13), encoded by mraY [BSU15190].
- H+ + Phosphate + Undecaprenyl phosphate => H2O + Undecaprenyl diphosphate in the cytosol. Undecaprenyl-diphosphatase, encoded by uppP [BSU31150].
- ADP + H+ + Phosphate + UDP-N-acetylmuramoyl-L-alanyl-D-glutamyl-meso-2,6-diaminopimeloyl-D-alanyl-D-alanine => D-Alanyl-D-alanine + ATP + UDP-N-acetylmuramoyl-L-alanyl-D-gamma-glutamyl-meso-2,6-diaminopimelate in the cytosol. UDP-N-acetylmuramoyl-L-alanyl-D-glutamyl-meso-2,6-diaminopimeloyl-D-alanyl-D-alanine synthetase (EC 6.3.2.10), encoded by murF [BSU04570].
- ADP + H+ + Phosphate + UDP-N-acetylmuramoyl-L-alanyl-D-gamma-glutamyl-meso-2,6-diaminopimelate => Meso-2,6-Diaminoheptanedioate + ATP + UDP-N-acetylmuramoyl-L-alanyl-D-glutamate in the cytosol. UDP-N-acetylmuramoyl-L-alanyl-D-glutamyl-meso-2,6-diaminopimelate synthetase (EC 6.3.2.13), encoded by murE [BSU15180].
- ADP + H+ + Phosphate + UDP-N-acetylmuramoyl-L-alanyl-D-glutamate => ATP + D-Glutamate + UDP-N-acetylmuramoyl-L-alanine in the cytosol. UDP-N-acetylmuramoyl-L-alanyl-D-glutamate synthetase (EC 6.3.2.9), encoded by murD [BSU15200].
- ADP + H+ + Phosphate + UDP-N-acetylmuramoyl-L-alanine => L-Alanine + ATP + UDP-N-acetylmuramate in the cytosol. UDP-N-acetylmuramoyl-L-alanine synthetase (EC 6.3.2.8), encoded by murC [BSU29790].
- NADP+ + UDP-N-acetylmuramate => H+ + NADPH + UDP-N-acetyl-3-O-(1-carboxyvinyl)-D-glucosamine in the cytosol. UDP-N-acetylenolpyruvoylglucosamine reductase (EC 1.3.1.98), encoded by murB [BSU15230].
- Phosphate + UDP-N-acetyl-3-O-(1-carboxyvinyl)-D-glucosamine => Phosphoenolpyruvate + UDP-N-acetyl-D-glucosamine in the cytosol. UDP-N-acetylglucosamine 1-carboxyvinyltransferase (EC 2.5.1.7), encoded by murAA [BSU36760] or murAB [BSU37100].